Organism: Campylobacter coli JV20
Category: Metabolite Pathway / Metabolic
Propagated by homology from SMP0000984

Summary
Threhalose biosynthesis begins with an Alpha-D-glucose-1-phosphate interacting with an ATP through a glucose-1-phosphate adenylyltransferase resulting in the release of a pyrophosphate and an ADP-glucose. The latter compound interacts in a reversible reaction with an amylose through a glycogen synthase resulting in the release of an ADP and an amylose. Amylose then interacts in a reversible reaction with 1,4-α-glucan branching enzyme resulting in a glycogen Glycogen can also be produced by a reversible reaction with Amylose through a maltodextrin phosphorylase, releasing a phosphate and a glycogen. Glycogen is then transformed into trehalose through a glycogen debranching enzyme. Alpha Alpha Trehalose can be degraded by reacting with with a water molecule through a cytoplasmic trehalase resulting in the release of a Beta-D-glucose and an Alpha-D-glucose.phosphorylated resulting in a Beta-D-glucose 6-phosphate. This compound is phosphorylated and can then join glycolysis Alpha Alpha Trehalose can be degraded in the periplasmic space by reacting with with a water molecule through a periplasmic trehalase resulting in the release of a Beta-D-glucose and an Alpha-D-glucose. The beta-D-glucose can be transported into the cytosol through a PTS permease where it is phosphorylated resulting in a Beta-D-glucose 6-phosphate. This compound can then join glycolysis

Pathway: Secondary Metabolites: Trehalose Biosynthesis and Metabolism (SMP0448444)